coenzyme A biosynthesis I (prokaryotic) in an organism or community that the file does not name
Subsystem of azospira_genomic (mishakula-group/community_sampling), a genome-scale metabolic model of an organism or community that the file does not name. It holds 5 reactions and 3 genes.
The model file names no subsystems; reactions are grouped by the subsystem or pathway that their identifiers have in BiGG, VMH, KEGG or MetaCyc, so a group may be only a fragment of its pathway.

reaction | equation | compartment | EC | gene rule | PMID
(R)-4'-Phosphopantothenate:L-cysteine ligase | CTP0 [oryzae_c] + L-Cysteine0 [oryzae_c] + 4-phosphopantothenate0 [oryzae_c] + 0.01 oryzae_PPNCL2_oryzae_c upper bound [fraction_reaction] => PPi0 [oryzae_c] + 2 H+0 [oryzae_c] + CMP0 [oryzae_c] + (R)-4'-Phosphopantothenoyl-Lysteine0 [oryzae_c] | several | 6.3.2.5 | oryzae_NC_016616_1_1598557_1599717 | -
N-[(R)-4'-Phosphopantothenoyl]-L-cysteine carboxy-lyase | H+0 [oryzae_c] + (R)-4'-Phosphopantothenoyl-Lysteine0 [oryzae_c] + 0.01 oryzae_PPCDC_oryzae_c upper bound [fraction_reaction] => CO20 [oryzae_c] + Phosphopantetheine0 [oryzae_c] | several | 4.1.1.36 | oryzae_NC_016616_1_1598557_1599717 | -
ATP:pantetheine-4'-phosphate adenylyltransferase | ATP0 [oryzae_c] + Phosphopantetheine0 [oryzae_c] + 0.01 oryzae_APPAT_oryzae_c upper bound [fraction_reaction] <=> PPi0 [oryzae_c] + Dephospho-CoA0 [oryzae_c] + 0.01 oryzae_APPAT_oryzae_c lower bound [fraction_reaction] | several | 2.7.7.3 | oryzae_NC_016616_1_1060785_1061225 | -
ATP:dephospho-CoA 3'-phosphotransferase | ATP0 [oryzae_c] + Dephospho-CoA0 [oryzae_c] + 0.01 oryzae_DPCOAK_oryzae_c upper bound [fraction_reaction] => H+0 [oryzae_c] + ADP0 [oryzae_c] + CoA0 [oryzae_c] | several | 2.7.1.24 | oryzae_NC_016616_1_1089668_1090246 | -
(R)-4'-Phosphopantothenate:L-cysteine ligase | ATP0 [oryzae_c] + L-Cysteine0 [oryzae_c] + 4-phosphopantothenate0 [oryzae_c] + 0.01 oryzae_PPNCL3_oryzae_c upper bound [fraction_reaction] => PPi0 [oryzae_c] + 2 H+0 [oryzae_c] + AMP0 [oryzae_c] + (R)-4'-Phosphopantothenoyl-Lysteine0 [oryzae_c] | several | 6.3.2.5 | oryzae_NC_016616_1_1598557_1599717 | -

Genes: oryzae_NC_016616_1_1089668_1090246, oryzae_NC_016616_1_1060785_1061225, oryzae_NC_016616_1_1598557_1599717